1263003.0 (lanl/friendlyNets): One carbon pool by folate
Organism: Firmicutes bacterium CAG:129
9 reactions and 6 genes.
The model file names no subsystems; reactions are grouped by the subsystem or pathway that their identifiers have in BiGG, VMH, KEGG or MetaCyc, so a group may be only a fragment of its pathway.

- NADP + 5-10-Methylenetetrahydrofolate ⇌ 5-10-Methenyltetrahydrofolate + NADPH in the cytosol. 5,10-methylenetetrahydrofolate:NADP+ oxidoreductase (EC 1.5.1.5), encoded by CCZ45795.1.
- H2O + 5-10-Methenyltetrahydrofolate ⇌ H+ + 10-Formyltetrahydrofolate in the cytosol. 5,10-Methenyltetrahydrofolate 5-hydrolase(decyclizing) (EC 3.5.4.9), encoded by CCZ45795.1.
- NH3 + 5-10-Methenyltetrahydrofolate → 5-Formiminotetrahydrofolate + 2 H+ in the cytosol. 5-Formiminotetrahydrofolate ammonia-lyase (cyclizing) (EC 4.3.1.4), encoded by CCZ46393.1 or CCZ46788.1.
- H2O + 5-10-Methenyltetrahydrofolate ⇌ H+ + 5-Formyltetrahydrofolate in the cytosol. S-Aminomethyldihydrolipoylprotein:(6S)-tetrahydrofolate aminomethyltransferase (ammonia-forming) (EC 2.1.2.10), encoded by CCZ46796.1.
- 5-Formyltetrahydrofolate + ATP → ADP + Phosphate + 5-10-Methenyltetrahydrofolate in the cytosol. 5-Formyltetrahydrofolate cyclo-ligase (ADP-forming) (EC 6.3.3.2), encoded by CCZ45794.1.
- NADH + H+ + 5-10-Methylenetetrahydrofolate → NAD + 5-Methyltetrahydrofolate in the cytosol. 5-methyltetrahydrofolate:NAD+ oxidoreductase (EC 1.5.1.20), no gene assigned.
- Folate + NADPH + H+ → NADP + Dihydrofolate in the cytosol. Dihydrofolate:NADP+ oxidoreductase (EC 1.5.1.3), no gene assigned.
- NADPH + H+ + Dihydrofolate → NADP + Tetrahydrofolate in the cytosol. 5,6,7,8-Tetrahydrofolate:NADP+ oxidoreductase (EC 1.5.1.3), no gene assigned.
- Formate + ATP + Tetrahydrofolate → ADP + Phosphate + 10-Formyltetrahydrofolate in the cytosol. Formate:tetrahydrofolate ligase (ADP-forming) (EC 6.3.4.3), encoded by CCZ46789.1.

Genes: CCZ45795.1, CCZ46393.1, CCZ46788.1, CCZ45794.1, CCZ46789.1, CCZ46796.1